A KEGG organism pathway
Organism: Bacillus spizizenii TU-B-10 (Prokaryotes > Bacteria > Bacilli > Bacillus)
The steps and any description are KEGG's general ones. This genome's genes are matched to them by orthology.

[Reactions]
- L-Methionine => S-Adenosyl-L-methionine. Orthophosphate + Diphosphate + S-Adenosyl-L-methionine <=> ATP + L-Methionine + H2O (R00177, EC 2.5.1.6). Catalysed by S-adenosylmethionine synthetase: metK (GYO_3307).
- 3-Dehydroshikimate => 3,5-Dehydroshikimate. 3-Dehydroshikimate + NADP+ <=> 3,5-Dehydroshikimate + NADPH + H+ (R12885, EC 1.1.1.25). Catalysed by shikimate dehydrogenase: aroD (GYO_2836).

The pathway described above: Biosynthesis of various plant secondary metabolites - Bacillus spizizenii TU-B-10
KEGG pathway bst00999
Class: Metabolism > Biosynthesis of other secondary metabolites
